One subsystem of Lactobacillus fermentum strain 103 (Tjmoutinho/Lactobacillus), a genome-scale metabolic model of Limosilactobacillus fermentum: 3 reactions and 3 genes.
The model file names no subsystems; reactions are grouped by the subsystem or pathway that their identifiers have in BiGG, VMH, KEGG or MetaCyc, so a group may be only a fragment of its pathway.

1. glutamate racemase, EC 5.1.1.3
   L-Glutamate <-> D-Glutamate  (cytosol)
   Genes: 1613_._167_._peg_._2142 or 1613_._167_._peg_._116

2. UDP-N-acetylmuramoyl-L-alanine:D-glutamate ligase(ADP-forming), EC 6.3.2.9
   ATP + D-Glutamate + UDP-N-acetylmuramoyl-L-alanine -> ADP + Phosphate + H+ + UDP-N-acetylmuramoyl-L-alanyl-D-glutamate  (cytosol)
   Genes: 1613_._167_._peg_._294

3. UDP-N-acetylmuramate:L-alanine ligase (ADP-forming), EC 6.3.2.8
   ATP + L-Alanine + UDP-MurNAc -> ADP + Phosphate + H+ + UDP-N-acetylmuramoyl-L-alanine  (cytosol)

Genes: 1613_._167_._peg_._294, 1613_._167_._peg_._2142, 1613_._167_._peg_._116

Subsystem: D-Glutamine and D-glutamate metabolism